AGORA2 Streptococcus mutans W6: Vitamin B12 metabolism
Organism: Streptococcus mutans W6
10 reactions and 1 gene.

- Adenosyl cobyrinate diamide + 4 ATP + 4 L-glutamine + 4 Water -> adenosyl-cobyric acid + 4 ADP + 4 L-glutamate + 4 proton + 4 hydrogenphosphate in the cytosol. adenosylcobyric acid synthase (glutamine-hydrolysing) (EC 6.3.5.10), encoded by 857122.3.1521.peg. MetaNetX MNXR81554.
- ATP + Cobinamide + proton <-> Adenosyl cobinamide + triphosphate(5-) in the cytosol. Cobinamide adenyltransferase (EC 2.5.1.17), no gene assigned. MetaNetX MNXR81868.
- Adenosyl cobinamide + ATP -> Adenosyl cobinamide phosphate + ADP + proton in the cytosol. Adenosyl cobinamide kinase (EC 2.7.1.156), no gene assigned. MetaNetX MNXR81559.
- Adenosyl cobinamide phosphate + GTP + proton -> Adenosine-GDP-cobinamide + Diphosphate in the cytosol. Adenosyl cobinamide phosphate guanyltransferase (EC 2.7.1.156), no gene assigned. MetaNetX MNXR356.
- Adenosine-GDP-cobinamide + N1-(alpha-D-ribosyl)-5,6-dimethylbenzimidazole -> Adenosylcobalamin + GMP + proton in the cytosol. Adenosylcobalamin 5-phosphate synthase (EC 3.1.3.73), no gene assigned. MetaNetX MNXR81563.
- 3 Fumarate + Protoporphyrinogen IX -> Protoporphyrin + 3 Succinate in the cytosol. protoporphyrinogen oxidase (anaerobic) (EC 1.3.3.4), no gene assigned. MetaNetX MNXR69778.
- N1-(5-Phospho-alpha-D-ribosyl)-5,6-dimethylbenzimidazole + Water -> hydrogenphosphate + N1-(alpha-D-ribosyl)-5,6-dimethylbenzimidazole in the cytosol. alpha-ribazole 5-phosphate phosphatase (EC 3.1.3.-), no gene assigned. MetaNetX MNXR4671.
- 2 S-Adenosyl-L-methionine + Uroporphyrinogen III -> 2 S-Adenosyl-L-homocysteine + dihydrosirohydrochlorin + proton in the cytosol. uroporphyrinogen methyltransferase (EC 2.1.1.107), no gene assigned. MetaNetX MNXR5286.
- dihydrosirohydrochlorin + Nicotinamide adenine dinucleotide -> proton + Nicotinamide adenine dinucleotide - reduced + sirohydrochlorin in the cytosol. sirohydrochlorin dehydrogenase (NAD) (EC 1.3.1.76, 2.1.1.107), no gene assigned. MetaNetX MNXR69898.
- Fe2+ + sirohydrochlorin -> 3 proton + Siroheme in the cytosol. sirohydrochlorin ferrochelatase (EC 2.1.1.107, 1.3.1.76, 4.99.1.4), no gene assigned. MetaNetX MNXR69900.